One subsystem of KBase model GCF_000015045.1, a genome-scale metabolic model of Pelobacter propionicus DSM 2379: 41 reactions and 30 genes.
The model file names no subsystems; reactions are grouped by the subsystem or pathway that their identifiers have in BiGG, VMH, KEGG or MetaCyc, so a group may be only a fragment of its pathway.

reaction | equation | compartment | EC | gene rule | PMID
IMP:diphosphate phospho-D-ribosyltransferase | PRPP + HYXN -> PPi + H+ + IMP | cytosol | 2.4.2.8 | PPRO_RS14910 | -
IMP:L-aspartate ligase (GDP-forming) | GTP + L-Aspartate + IMP -> Phosphate + GDP + 2 H+ + Adenylosuccinate | cytosol | 6.3.4.4 | PPRO_RS02540 | -
N6-(1,2-dicarboxyethyl)AMP AMP-lyase (fumarate-forming) | Adenylosuccinate <-> AMP + Fumarate | cytosol | 4.3.2.2 | PPRO_RS05615 | -
1-(5'-Phosphoribosyl)-5-amino-4-(N-succinocarboxamide)-imidazole AMP-lyase | SAICAR <-> H+ + Fumarate + AICAR | cytosol | 4.3.2.2 | PPRO_RS05615 | -
10-Formyltetrahydrofolate:5'-phosphoribosyl-5-amino-4-imidazolecarboxamide formyltransferase | 10-Formyltetrahydrofolate + AICAR <-> Tetrahydrofolate + FAICAR | cytosol | 2.1.2.3 | PPRO_RS12795 | -
10-Formyltetrahydrofolate:5'-phosphoribosylglycinamide formyltransferase | 10-Formyltetrahydrofolate + GAR <-> H+ + Tetrahydrofolate + N-Formyl-GAR | cytosol | 2.1.2.2 | PPRO_RS08830 | -
5'-Phosphoribosylformylglycinamide:L-glutamine amido-ligase (ADP-forming) | H2O + ATP + L-Glutamine + N-Formyl-GAR -> ADP + Phosphate + L-Glutamate + H+ + 5'-Phosphoribosylformylglycinamidine | cytosol | 6.3.5.3 | PPRO_RS05625 and PPRO_RS05650 | -
2-(Formamido)-N1-(5-phosphoribosyl)acetamidine cyclo-ligase (ADP-forming) | ATP + 5'-Phosphoribosylformylglycinamidine <-> ADP + Phosphate + H+ + AIR | cytosol | 6.3.3.1 | PPRO_RS08825 | -
IMP 1,2-hydrolase (decyclizing) | H2O + IMP <-> FAICAR | cytosol | 2.1.2.3, 3.5.4.10 | PPRO_RS12795 | -
Inosine 5'-monophosphate phosphohydrolase | H2O + IMP -> Phosphate + Inosine | cytosol | 3.1.3.5, 3.1.3.99 | PPRO_RS13875 | -
IMP:NAD+ oxidoreductase | H2O + NAD + IMP <-> NADH + H+ + XMP | cytosol | 1.1.1.205 | PPRO_RS09980 | -
Xanthosine 5'-phosphate phosphohydrolase | H2O + XMP -> Phosphate + Xanthosine | cytosol | 3.1.3.5 | PPRO_RS13875 | -
Xanthosine-5'-phosphate:L-glutamine amido-ligase (AMP-forming) | H2O + ATP + L-Glutamine + XMP -> PPi + AMP + L-Glutamate + 3 H+ + GMP | cytosol | 6.3.5.2 | - | -
Guanosine 5'-monophosphate phosphohydrolase | H2O + GMP -> Phosphate + Guanosine | cytosol | 3.1.3.5 | PPRO_RS13875 | -
ATP:GMP phosphotransferase | ATP + H+ + GMP <-> ADP + GDP | cytosol | 2.7.4.8 | PPRO_RS11880 | -
hypoxanthine:NAD+ oxidoreductase | H2O + NAD + HYXN <-> NADH + H+ + XAN | cytosol | 1.17.1.4 | (PPRO_RS07555 and PPRO_RS07200 and PPRO_RS07725) or (PPRO_RS07190 and PPRO_RS07520) or (PPRO_RS07195 and PPRO_RS07725 and PPRO_RS07525) | -
xanthine:NAD+ oxidoreductase | H2O + NAD + XAN -> NADH + H+ + Urate | cytosol | 1.1.1.204, 1.17.1.4 | PPRO_RS07525 and PPRO_RS07555 and PPRO_RS07200 and PPRO_RS07190 and PPRO_RS07520 and PPRO_RS07195 and PPRO_RS07725 | -
XMP:pyrophosphate phosphoribosyltransferase | PRPP + XAN -> PPi + H+ + XMP | cytosol | 2.4.2.22, 2.4.2.8 | PPRO_RS14910 | -
guanosine-3',5'-bis(diphosphate) 3'-diphosphohydrolase | H2O + Guanosine 3',5'-bis(diphosphate) -> PPi + GDP | cytosol | 3.1.7.2 | PPRO_RS11870 | -
1-(5-Phospho-D-ribosyl)-5-amino-4-imidazolecarboxylate carboxy-lyase | H+ + 5'-Phosphoribosyl-4-carboxy-5-aminoimidazole -> CO2 + AIR | cytosol | 4.1.1.21 | PPRO_RS12780 or PPRO_RS12780 | -
2'-Deoxyguanosine 5'-monophosphate phosphohydrolase | H2O + dGMP -> Phosphate + Deoxyguanosine | cytosol | 3.1.3.5 | PPRO_RS13875 | -
rxn04457 | 5-Hydroxy-2-oxo-4-ureido-2,5-dihydro-1H-imidazole-5-carboxylate -> CO2 + (R)-Allantoin | cytosol | - | - | -
AMP:diphosphate phospho-D-ribosyltransferase | PRPP + Adenine -> PPi + AMP + H+ | cytosol | 2.4.2.7, 2.4.2.8 | PPRO_RS13575 | -
5-phosphoribosylamine:diphosphate phospho-alpha-D-ribosyltransferase (glutamate-amidating) | H2O + L-Glutamine + PRPP -> PPi + L-Glutamate + H+ + 5-Phosphoribosylamine | cytosol | 2.4.2.14 | PPRO_RS05655 | -
5-Phospho-D-ribosylamine:glycine ligase (ADP-forming) | ATP + Glycine + 5-Phosphoribosylamine -> ADP + Phosphate + H+ + GAR | cytosol | 6.3.4.13 | PPRO_RS12790 | -
ATP:GDP phosphotransferase | ATP + GDP <-> ADP + GTP | cytosol | 2.7.4.6 | PPRO_RS16155 | -
Adenosine 5'-monophosphate phosphohydrolase | H2O + AMP <-> Phosphate + Adenosine | cytosol | 3.1.3.5 | PPRO_RS13875 | -
ATP:(d)GMP phosphotransferase | ATP + H+ + dGMP <-> ADP + dGDP | cytosol | 2.7.4.12, 2.7.4.8 | PPRO_RS11880 | -
ATP:dGDP phosphotransferase | ATP + dGDP <-> ADP + dGTP | cytosol | 2.7.4.6 | PPRO_RS16155 | -
GMP:diphosphate 5-phospho-alpha-D-ribosyltransferase | PRPP + Guanine -> PPi + H+ + GMP | cytosol | 2.4.2.22, 2.4.2.7, 2.4.2.8 | PPRO_RS14910 | -
1-(5-Phosphoribosyl)-5-amino-4-carboxyimidazole:L-aspartate ligase (ADP-forming) | ATP + L-Aspartate + 5'-Phosphoribosyl-4-carboxy-5-aminoimidazole -> ADP + Phosphate + H+ + SAICAR | cytosol | 6.3.2.6 | PPRO_RS15240 | -
ATP:IDP phosphotransferase | ATP + IDP <-> ADP + ITP | cytosol | 2.7.4.6 | PPRO_RS16155 | -
ADPribose ribophosphohydrolase | H2O + ADPribose -> AMP + 2 H+ + ribose-5-phosphate | cytosol | 3.6.1.-, 3.6.1.13, 3.6.1.21 | PPRO_RS15775 | -
ATP:sulfate adenylyltransferase | ATP + Sulfate <-> PPi + APS | cytosol | 2.7.7.4 | PPRO_RS00310 or PPRO_RS00315 | -
ATP:adenylylsulfate 3'-phosphotransferase | ATP + APS <-> ADP + 3-phosphoadenylylsulfate + H+ | cytosol | 2.7.1.25 | PPRO_RS00315 | -
ATP:GTP 3'-diphosphotransferase | ATP + GTP <-> AMP + 2 H+ + Guanosine 5'-triphosphate,3'-diphosphate | cytosol | 2.7.6.5 | PPRO_RS11870 | -
ATP diphosphate-lyase (cyclizing; 3',5'-cyclic-AMP-forming) | ATP -> PPi + H+ + cAMP | cytosol | 4.6.1.1 | (PPRO_RS17015 and PPRO_RS13470) or (PPRO_RS17015 and PPRO_RS13470) | -
2'-Deoxyadenosine 5'-monophosphate phosphohydrolase | H2O + dAMP -> Phosphate + Deoxyadenosine | cytosol | 3.1.3.5 | PPRO_RS13875 | -
ATP:dADP phosphotransferase | ATP + dADP <-> ADP + dATP | cytosol | 2.7.4.6 | PPRO_RS16155 | -
2'-Deoxyguanosine 5'-triphosphate:oxydized-thioredoxin 2'-oxidoreductase | GTP + trdrd -> H2O + dGTP + trdox | cytosol | 1.17.4.2 | - | -
2'-Deoxyadenosine 5'-triphosphate:oxydized-thioredoxin 2'-oxidoreductase | ATP + trdrd -> H2O + dATP + trdox | cytosol | 1.17.4.2 | - | -

Subsystem: Purine metabolism